One subsystem of GCF_964245125.1 (pascalaldo/bigg_models_data), a genome-scale metabolic model of an organism or community that the file does not name: 3 reactions and 4 genes.
The model file names no subsystems; reactions are grouped by the subsystem or pathway that their identifiers have in BiGG, VMH, KEGG or MetaCyc, so a group may be only a fragment of its pathway.

1. PHHL2
   Phosphonoacetaldehyde + H2O + H+ + NAD+ => NADH + Phosphonoacetate  (cytosol)
   Genes: CLOINNGCF_964245125_00195

2. PHHL
   H2O + Phosphonoacetate <=> Acetate + 3 H+ + Phosphate  (cytosol)

3. PHNO
   H2O + NAD+ + Phosphonate <=> 3 H+ + NADH + Phosphate  (cytosol)
   Genes: CLOINNGCF_964245125_17200 or CLOINNGCF_964245125_17205 or CLOINNGCF_964245125_17215

Genes: CLOINNGCF_964245125_00195, CLOINNGCF_964245125_17200, CLOINNGCF_964245125_17205, CLOINNGCF_964245125_17215

Subsystem: Phosphonate and phosphate metabolism